One subsystem of Path2Models BMID000000141864, a genome-scale metabolic model of Maricaulis maris (strain MCS10): 12 reactions and 19 genes.
The model assigns no subsystems; reactions are grouped by the KEGG pathway of their KEGG reaction, so a group may be only a fragment of its pathway. Arrows are two-way because the pipeline did not curate directions.

1. O3-acetyl-L-serine:hydrogen-sulfide 2-amino-2-carboxyethyltransferase, EC 2.5.1.47, 2.5.1.49, 2.5.1.65, 4.2.99.8
   acetate + L-cysteine zwitterion ⇌ O-acetyl-L-serine zwitterion + hydrogen sulfide  (intracellular)
   Genes: Mmar10_0343 or Mmar10_1493 or Mmar10_3067 or MetaCyc_GHNB_349_MONOMER or MetaCyc_GHNB_1521_MONOMER or MetaCyc_GHNB_3121_MONOMER

2. acetyl-CoA:L-serine O-acetyltransferase, EC 2.3.1.30
   CoA + O-acetyl-L-serine zwitterion ⇌ acetyl-CoA(4-) + L-serine  (intracellular)
   Genes: Mmar10_1067 or MetaCyc_GHNB_1083_MONOMER

3. O4-succinyl-L-homoserine:hydrogen sulfide S-(3-amino-3-carboxypropyl)transferase, EC 2.5.1.-, 2.5.1.48, 4.2.99.9
   O-succinyl-L-homoserinate(1-) + hydrogen sulfide ⇌ homocysteine zwitterion + succinate(2-)  (intracellular)
   Genes: Mmar10_1549 or Mmar10_1859 or Mmar10_2620

4. hydrogen-sulfide:NADP+ oxidoreductase, EC 1.8.1.2, 1.8.2.2
   3 H2O + 3 NADP(+) + hydrogen sulfide ⇌ 3 H(+) + 3 NADPH + HSO(3)(-)  (intracellular)
   Genes: Mmar10_0345 or MetaCyc_GHNB_351_MONOMER

5. Hydrogen-sulfide:ferredoxin oxidoreductase, EC 1.8.7.1
   8 H(+) + 3 reduced ferredoxin + HSO(3)(-) ⇌ 3 oxidized ferredoxin + 3 H2O + hydrogen sulfide  (intracellular)
   Genes: Mmar10_0345 or MetaCyc_GHNB_351_MONOMER

6. hydrogen-sulfide:acceptor oxidoreductase, EC 1.8.99.1
   3 H2O + hydrogen sulfide + an oxidized electron acceptor ⇌ 6 H(+) + AH2 + HSO(3)(-)  (intracellular)
   Genes: Mmar10_0345 or MetaCyc_GHNB_351_MONOMER

7. adenosine 3',5'-bisphosphate,sulfite:oxidized-thioredoxin oxidoreductase (3'-phosphoadenosine-5'-phosphosulfate -forming), EC 1.8.4.8
   H(+) + thioredoxin disulfide + adenosine 3',5'-bisphosphate + HSO(3)(-) ⇌ thioredoxin + 3'-phosphoadenosine-5'-phosphosulfate  (intracellular)
   Genes: MetaCyc_GHNB_351_MONOMER or MetaCyc_GHNB_350_MONOMER

8. ATP:adenylylsulfate 3'-phosphotransferase, EC 2.7.1.25
   H(+) + 3'-phosphoadenosine-5'-phosphosulfate + ADP ⇌ adenosine 5'-phosphosulfate + ATP  (intracellular)
   Genes: Mmar10_2450 or Mmar10_2449 or MetaCyc_GHNB_2501_MONOMER

9. ATP:sulfate adenylyltransferase, EC 2.7.7.4
   H(+) + ATP + sulfate ⇌ diphosphate(3-) + adenosine 5'-phosphosulfate  (intracellular)
   Genes: Mmar10_2450 or Mmar10_2451 or MetaCyc_GHNB_2502_MONOMER

10. 3'-Phospho-5'-adenylyl sulfate 3'-phosphohydrolase, EC 3.1.3.7
   H2O + 3'-phosphoadenosine-5'-phosphosulfate ⇌ adenosine 5'-phosphosulfate + phosphate  (intracellular)
   Genes: Mmar10_2449 or Mmar10_2450

11. ADP:sulfate adenylyltransferase, EC 2.7.7.5
   H(+) + sulfate + ADP ⇌ adenosine 5'-phosphosulfate + phosphate  (intracellular)
   Genes: Mmar10_2450 or Mmar10_2451

12. Adenylylsulfate sulfohydrolase, EC 3.6.2.1
   H2O + adenosine 5'-phosphosulfate ⇌ 2 H(+) + AMP + sulfate  (intracellular)
   Genes: Mmar10_2450 or Mmar10_2451

Subsystem: Sulfur metabolism